Galactose metabolism in an organism or community that the file does not name
Subsystem of tarmodelspombe (hongzhonglu/AlphaGEM), a genome-scale metabolic model of an organism or community that the file does not name. It holds 10 reactions and 9 genes.

reaction | equation | compartment | EC | gene rule | PMID
ATP:alpha-D-galactose 1-phosphotransferase | ATP + alpha-D-Galactose => ADP + alpha-D-galactose 1-phosphate + H+ | cytosol | - | Q09780 or Q9UT88 or O43056 or Q9HDU2 | -
galactose-1-phosphate uridylyltransferase | alpha-D-galactose 1-phosphate + H+ + UTP => diphosphate + UDP-D-galactose | cytosol | 2.7.7.12 | Q9HDU5 | -
UDPglucose 4-epimerase | UDP-D-glucose <=> UDP-D-galactose | cytosol | 5.1.3.2, 5.1.3.3 | Q9HDU3 | -
UDPglucose--hexose-1-phosphate uridylyltransferase | alpha-D-galactose 1-phosphate + UDP-D-glucose <=> D-glucose 1-phosphate + UDP-D-galactose | cytosol | 2.7.7.12 | Q9HDU5 | -
UTP-glucose-1-phosphate uridylyltransferase | D-glucose 1-phosphate + H+ + UTP <=> diphosphate + UDP-D-glucose | cytosol | 2.7.7.9 | P78811 or O59819 | 7588797
ATP:D-tagatose 6-phosphotransferase | ATP + D-tagatose => ADP + H+ + D-tagatofuranose 6-phosphate | cytosol | 2.7.1.101 | - | -
D-tagatose 6-phosphate 4-epimerase | D-tagatofuranose 6-phosphate <=> D-fructose 6-phosphate | cytosol | - | - | -
a-galactosidase (stachyose) | H2O + stachyose => D-galactose + raffinose | cytosol | 3.2.1.22 | - | -
galactokinase | ATP + D-galactose => ADP + alpha-D-galactose 1-phosphate + H+ | cytosol | 2.7.1.6 | Q09780 or O13963 or O43056 or Q9UT88 or Q9HDU2 | -
stachyose synthase | sucrose + stachyose => 2 raffinose | cytosol | 2.4.1.- | - | -